Gut microbiome atlas model msp_0388: Phenylalanine metabolism
Organism: Faecalibacterium prausnitzii 3 (metagenomic species pangenome msp_0388)
4 reactions.
The model file names no subsystems; reactions are grouped by the subsystem or pathway that their identifiers have in BiGG, VMH, KEGG or MetaCyc, so a group may be only a fragment of its pathway.

- 2-Oxoglutarate + L-Phenylalanine ⇌ L-Glutamate + Phenylpyruvate in the cytosol. L-Phenylalanine:2-oxoglutarate aminotransferase (EC 2.6.1.1, 2.6.1.1, 2.6.1.9, 2.6.1.5, 2.6.1.57, 2.6.1.58, 2.6.1.9), no gene assigned.
- H2O + Hippurate ⇌ Glycine + Benzoate in the cytosol. N-Benzoylglycine amidohydrolase (EC 3.5.1.32), no gene assigned.
- NADH + H+ + (E)-Cinnamate → NAD + Phenylpropanoate in the cytosol. Phenylpropanoate:NAD+ delta2-oxidoreductase (EC 1.3.1.31), no gene assigned.
- NADH + H+ + 3-Oxoadipyl-CoA → NAD + (3S)-3-Hydroxyadipyl-CoA in the cytosol. (S)-3-hydroxyacyl-CoA:NAD+ oxidoreductase (EC 1.1.1.35), no gene assigned.